One subsystem of Coxiella_burnetii_RSA_493_SEED_model (dengxiao01/model_contorl), a genome-scale metabolic model of Coxiella burnetii RSA 493: 14 reactions and 10 genes.
The model file names no subsystems; reactions are grouped by the subsystem or pathway that their identifiers have in BiGG, VMH, KEGG or MetaCyc, so a group may be only a fragment of its pathway.

- UDP + H(+) + lipid A disaccharide (E. coli) <=> UDP-2-N,3-O-bis[(3R)-3-hydroxytetradecanoyl]-alpha-D-glucosamine + 2-N,3-O-bis[(3R)-3-hydroxytetradecanoyl]-alpha-D-glucosaminyl 1-phosphate in the cytoplasm. mnxr145456c3 (EC 2.4.1.182), encoded by peg.594. Rhea 22668, 22669; KEGG R04606; MetaNetX MNXR145456.
- UDP-2-N,3-O-bis[(3R)-3-hydroxytetradecanoyl]-alpha-D-glucosamine + H2O => UMP + 2 H(+) + 2-N,3-O-bis[(3R)-3-hydroxytetradecanoyl]-alpha-D-glucosaminyl 1-phosphate in the cytoplasm. mnxr146734c3 (EC 3.6.1.54), encoded by peg.1416. Rhea 25213, 25214; KEGG R04549; MetaNetX MNXR146734.
- alpha-Kdo-(2->6)-lipid IVA + CMP + 3 H(+) <=> CMP-3-deoxy-alpha-D-manno-octulosonic acid + lipid IVA (E. coli) in the cytoplasm. mnxr145665c3 (EC 2.4.99.12), encoded by peg.60. MetaNetX MNXR145665.
- alpha-Kdo-(2->6)-lipid IVA + CMP-3-deoxy-alpha-D-manno-octulosonic acid <=> CMP + alpha-Kdo-(2->4)-alpha-Kdo-(2->6)-lipid IVA + 3 H(+) in the cytoplasm. mnxr145669c3 (EC 2.4.99.13), encoded by peg.60. MetaNetX MNXR145669.
- alpha-Kdo-(2->4)-alpha-Kdo-(2->6)-lipid IVA + Dodecanoyl-ACP => dodecanoyl-(Kdo)2-lipid IVA + ACP in the cytoplasm. mnxr149152c3 (EC 2.3.1.-, 2.3.1.241), no gene assigned. MetaNetX MNXR149152.
- myristoyl-[acyl-carrier protein] + dodecanoyl-(Kdo)2-lipid IVA => alpha-Kdo-(2->4)-alpha-Kdo-(2->6)-lipid A + ACP in the cytoplasm. mnxr149107c3 (EC 2.3.1.-), no gene assigned. MetaNetX MNXR149107.
- UDP-N-acetyl-alpha-D-glucosamine + (3R)-3-Hydroxytetradecanoyl-[acyl-carrier protein] => UDP-3-O-[(3R)-3-hydroxytetradecanoyl]-N-acetyl-alpha-D-glucosamine + ACP in the cytoplasm. mnxr146649c3 (EC 2.3.1.129), encoded by peg.589. MetaNetX MNXR146649.
- UDP-3-O-[(3R)-3-hydroxytetradecanoyl]-N-acetyl-alpha-D-glucosamine + H2O <=> UDP-3-O-[(3R)-3-hydroxytetradecanoyl]-alpha-D-glucosamine + acetate in the cytoplasm. mnxr192046c3 (EC 3.5.1.108), encoded by peg.136. Rhea 25209, 25210; KEGG R04587; MetaNetX MNXR192046.
- UDP-3-O-[(3R)-3-hydroxytetradecanoyl]-alpha-D-glucosamine + (3R)-3-Hydroxytetradecanoyl-[acyl-carrier protein] => UDP-2-N,3-O-bis[(3R)-3-hydroxytetradecanoyl]-alpha-D-glucosamine + ACP in the cytoplasm. mnxr146624c3 (EC 2.3.1.191), encoded by peg.587. MetaNetX MNXR146624.
- CTP + 2 H(+) + 3-deoxy-D-manno-octulosonate => CMP-3-deoxy-alpha-D-manno-octulosonic acid + diphosphate in the cytoplasm. mnxr148108c3 (EC 2.7.7.38), encoded by peg.458. MetaNetX MNXR148108.
- D-sedoheptulose 7-phosphate <=> D-glycero-beta-D-manno-heptose 7-phosphate in the cytoplasm. mnxr151867c3 (EC 5.3.1.28), encoded by peg.1667. KEGG R05645; MetaNetX MNXR151867.
- H(+) + ADP + D-glycero-beta-D-manno-heptose 1,7-bisphosphate <=> ATP + D-glycero-beta-D-manno-heptose 7-phosphate in the cytoplasm. mnxr151869c3 (EC 2.7.1.167), encoded by peg.1581. Rhea 27473, 27474; KEGG R05646; MetaNetX MNXR151869.
- D-glycero-beta-D-manno-heptose 1,7-bisphosphate + H2O => D-glycero-beta-D-manno-heptose 1-phosphate + phosphate in the cytoplasm. mnxr191116c3 (EC 3.1.3.82), encoded by peg.1915. Rhea 28518, 28519; KEGG R05647; MetaNetX MNXR191116.
- ADP-D-glycero-beta-D-manno-heptose + diphosphate <=> D-glycero-beta-D-manno-heptose 1-phosphate + H(+) + ATP in the cytoplasm. mnxr191957c3 (EC 2.7.7.70), encoded by peg.1581. Rhea 27465, 27466; KEGG R05644; MetaNetX MNXR191957.

Subsystem: Lipopolysaccharide biosynthesis